One subsystem of bin_145 (David-Lee86/min-com-choc), a genome-scale metabolic model of an organism or community that the file does not name: 3 reactions and 1 gene.

1. L-Glutamate:NADP+ oxidoreductase (deaminating)
   ammonia + 2-oxoglutarate + NADPH + 2 H+ → L-glutamate + NADP+ + H2O  (cytosol)

2. L-Glutamate:ammonia ligase (ADP-forming)
   ammonium + L-glutamate + ATP → H+ + L-glutamine + ADP + phosphate  (cytosol)
   Genes: bin_145_contig24_134671_136080_+

3. L-Glutamine amidohydrolase
   L-glutamine + H2O → L-glutamate + ammonia + H+  (cytosol)

Subsystem: ammonia assimilation cycle III